One subsystem of SRR9206118.asm1 (Gibbons-Lab/2021_microbiome_course_data), a genome-scale metabolic model of an organism or community that the file does not name: 95 reactions and 3 genes.
The model file names no subsystems; reactions are grouped by the subsystem or pathway that their identifiers have in BiGG, VMH, KEGG or MetaCyc, so a group may be only a fragment of its pathway.

1. 3 Hydroxyacyl ACPCoA Transacylase
   (R)-3-Hydroxyoctanoyl-[acyl-carrier protein] + Coenzyme A <=> Acyl carrier protein + (R)-Hydroxyoctanoyl-CoA  (cytosol)
   MetaNetX MNXR94875

2. 3 hydroxyacyl Coa dehydratase   3R  3 hydroxyoctanoyl CoA
   (R)-Hydroxyoctanoyl-CoA <=> H2O + Trans-Oct-2-enoyl-CoA  (cytosol)
   Genes: k141_35_55

3. R hydroxy acyl CoA thioesterase  C80
   (R)-Hydroxyoctanoyl-CoA + H2O => 3 hydroxyoctanoic acid + Coenzyme A + H+  (cytosol)

4. R 3 Hydroxyacid Acyl CoA Synthetase  C80
   3 hydroxyoctanoic acid + ATP + Coenzyme A => (R)-Hydroxyoctanoyl-CoA + AMP + Diphosphate  (cytosol)
   Genes: k141_68_42

5. 3R  3 Hydroxyacyl CoANADP oxidoreductase, EC 1.1.1.36
   3-Oxooctanoyl-CoA + H+ + Nicotinamide adenine dinucleotide phosphate - reduced <=> (R)-Hydroxyoctanoyl-CoA + Nicotinamide adenine dinucleotide phosphate  (cytosol)
   Genes: k141_147_8
   MetaNetX MNXR104024

6. R 3 Hydroxyacid Acyl CoA Synthetase  C40
   ATP + (R)-3-Hydroxybutanoate + Coenzyme A => (R)-3-Hydroxybutyryl-CoA + AMP + Diphosphate  (cytosol)
   Genes: k141_68_42

7. 3R  3 Hydroxyacyl CoANADP oxidoreductase, EC 1.1.1.36
   3-Oxodecanoyl-CoA + H+ + Nicotinamide adenine dinucleotide phosphate - reduced <=> (R)-Hydroxydecanoyl-CoA + Nicotinamide adenine dinucleotide phosphate  (cytosol)
   Genes: k141_147_8
   MetaNetX MNXR104020

8. 3 hydroxyacyl Coa dehydratase   3R  3 hydroxydecanoyl CoA
   (R)-Hydroxydecanoyl-CoA <=> Trans-Dec-2-enoyl-CoA + H2O  (cytosol)
   Genes: k141_35_55

9. R hydroxy acyl CoA thioesterase  C100
   (R)-Hydroxydecanoyl-CoA + H2O => 3 hydroxydecanoic acid + Coenzyme A + H+  (cytosol)

10. R 3 Hydroxyacid Acyl CoA Synthetase  C100
   3 hydroxydecanoic acid + ATP + Coenzyme A => (R)-Hydroxydecanoyl-CoA + AMP + Diphosphate  (cytosol)
   Genes: k141_68_42

11. 3R  3 Hydroxyacyl CoANADP oxidoreductase
   3 oxo 4Z decenoyl CoA + H+ + Nicotinamide adenine dinucleotide phosphate - reduced <=> 3 Hydroxy 4Z decenoyl CoA + Nicotinamide adenine dinucleotide phosphate  (cytosol)
   Genes: k141_147_8

12. 3 hydroxyacyl Coa dehydratase   R  3 hydroxy  4Z  decenyl CoA
   3 Hydroxy 4Z decenoyl CoA <=> 2 trans 4 cis decadienoyl CoA + H2O  (cytosol)
   Genes: k141_35_55

13. R hydroxy phenyl acyl CoA thioesterase  C101
   3 Hydroxy 4Z decenoyl CoA + H2O => 3 Hydroxy 4Z decenic acid + Coenzyme A + H+  (cytosol)

14. R 3 Hydroxyacid Acyl CoA Synthetase  C101
   3 Hydroxy 4Z decenic acid + ATP + Coenzyme A => 3 Hydroxy 4Z decenoyl CoA + AMP + Diphosphate  (cytosol)
   Genes: k141_68_42

15. R  Hydroxyacyl CoANADP oxidoreductase
   3-Oxododecanoyl-CoA + H+ + Nicotinamide adenine dinucleotide phosphate - reduced <=> (R)-3-Hydroxydodecanoyl-CoA + Nicotinamide adenine dinucleotide phosphate  (cytosol)
   Genes: k141_147_8
   Rhea 45848, 45849; MetaNetX MNXR104021

16. 3 hydroxyacyl Coa dehydratase   3R  3 hydroxydodecanoyl CoA
   (R)-3-Hydroxydodecanoyl-CoA <=> Trans-Dodec-2-enoyl-CoA + H2O  (cytosol)
   Genes: k141_35_55

17. R hydroxy acyl CoA thioesterase  C120
   (R)-3-Hydroxydodecanoyl-CoA + H2O => 3 Hydroxydodecanoic acid + Coenzyme A + H+  (cytosol)

18. R 3 Hydroxyacid Acyl CoA Synthetase  C120
   3 Hydroxydodecanoic acid + ATP + Coenzyme A => (R)-3-Hydroxydodecanoyl-CoA + AMP + Diphosphate  (cytosol)
   Genes: k141_68_42

19. R  Hydroxyacyl CoANADP oxidoreductase
   3 oxo 5Z dodedecenyl CoA + H+ + Nicotinamide adenine dinucleotide phosphate - reduced <=> (R)-Hydroxydodecanoyl-5-en-CoA + Nicotinamide adenine dinucleotide phosphate  (cytosol)
   Genes: k141_147_8

20. 3 hydroxyacyl Coa dehydratase   3R  3 hydroxy  5Z  dodedecenyl CoA
   (R)-Hydroxydodecanoyl-5-en-CoA <=> Trans cis dodedeca 2 5 dienoyl CoA + H2O  (cytosol)
   Genes: k141_35_55

21. R hydroxy acyl CoA thioesterase  C121
   (R)-Hydroxydodecanoyl-5-en-CoA + H2O => 3 Hydroxydodecanoic 5 en acid + Coenzyme A + H+  (cytosol)

22. R 3 Hydroxyacid Acyl CoA Synthetase  C121
   3 Hydroxydodecanoic 5 en acid + ATP + Coenzyme A => (R)-Hydroxydodecanoyl-5-en-CoA + AMP + Diphosphate  (cytosol)
   Genes: k141_68_42

23. R  Hydroxyacyl CoANADP oxidoreductase
   3 oxo 6Z dodedecenyl CoA + H+ + Nicotinamide adenine dinucleotide phosphate - reduced <=> 3 hydroxy 6Z dodedecenyl CoA + Nicotinamide adenine dinucleotide phosphate  (cytosol)
   Genes: k141_147_8

24. 3 hydroxyacyl Coa dehydratase   R  3 hydroxy  6Z  dodedecenyl CoA
   3 hydroxy 6Z dodedecenyl CoA <=> Trans cis dodedec 2 6 dienoyl CoA + H2O  (cytosol)
   Genes: k141_35_55

25. R hydroxy acyl CoA thioesterase  C121d6
   3 hydroxy 6Z dodedecenyl CoA + H2O => 3 Hydroxydodecanoic 6 en acid + Coenzyme A + H+  (cytosol)

26. R 3 Hydroxyacid Acyl CoA Synthetase  C121d6
   3 Hydroxydodecanoic 6 en acid + ATP + Coenzyme A => 3 hydroxy 6Z dodedecenyl CoA + AMP + Diphosphate  (cytosol)
   Genes: k141_68_42

27. 3R  3 Hydroxyacyl CoANADP oxidoreductase, EC 1.1.1.36
   3-Oxotetradecanoyl-CoA + H+ + Nicotinamide adenine dinucleotide phosphate - reduced <=> (R)-3-hydroxytetradecanoyl-coa + Nicotinamide adenine dinucleotide phosphate  (cytosol)
   Genes: k141_147_8
   MetaNetX MNXR104022

28. 3 hydroxyacyl Coa dehydratase   3R  3 hydroxytetradecanoyl CoA
   (R)-3-hydroxytetradecanoyl-coa <=> H2O + Trans-Tetradec-2-enoyl-CoA  (cytosol)
   Genes: k141_35_55

29. R hydroxy acyl CoA thioesterase  C140
   (R)-3-hydroxytetradecanoyl-coa + H2O => 3 Hydroxytetradecanoic acid + Coenzyme A + H+  (cytosol)

30. R 3 Hydroxyacid Acyl CoA Synthetase  C140
   3 Hydroxytetradecanoic acid + ATP + Coenzyme A => (R)-3-hydroxytetradecanoyl-coa + AMP + Diphosphate  (cytosol)
   Genes: k141_68_42

31. R  Hydroxyacyl CoANADP oxidoreductase
   3 oxo 5Z tetradecenyl CoA + H+ + Nicotinamide adenine dinucleotide phosphate - reduced <=> 3 hydroxy 5Z tetradecenyl CoA + Nicotinamide adenine dinucleotide phosphate  (cytosol)
   Genes: k141_147_8

32. 3 hydroxyacyl Coa dehydratase   3R  3 hydroxy  5Z  tetradecenyl CoA
   3 hydroxy 5Z tetradecenyl CoA <=> H2O + Trans cis tetradeca 2 5 dienoyl CoA  (cytosol)
   Genes: k141_35_55

33. R hydroxy acyl CoA thioesterase  C141
   3 hydroxy 5Z tetradecenyl CoA + H2O => 3 hydroxy 5Z tetradecenic acid + Coenzyme A + H+  (cytosol)

34. R 3 Hydroxyacid Acyl CoA Synthetase  C141
   3 hydroxy 5Z tetradecenic acid + ATP + Coenzyme A => 3 hydroxy 5Z tetradecenyl CoA + AMP + Diphosphate  (cytosol)
   Genes: k141_68_42

35. R  Hydroxyacyl CoANADP oxidoreductase
   3 oxo 7Z tetradecenyl CoA + H+ + Nicotinamide adenine dinucleotide phosphate - reduced <=> (R)-3-hydroxy-cis-myristol-7-eoyl-CoA + Nicotinamide adenine dinucleotide phosphate  (cytosol)
   Genes: k141_147_8

36. 3 hydroxyacyl Coa dehydratase   3R  3 hydroxy  7Z  tetradecenyl CoA
   (R)-3-hydroxy-cis-myristol-7-eoyl-CoA <=> H2O + Trans cis tetradeca 2 7 dienoyl CoA  (cytosol)
   Genes: k141_35_55

37. R hydroxy acyl CoA thioesterase  C141
   (R)-3-hydroxy-cis-myristol-7-eoyl-CoA + H2O => 3 hydroxy cis myristol 7 en + Coenzyme A + H+  (cytosol)

38. R 3 Hydroxyacid Acyl CoA Synthetase  C141
   3 hydroxy cis myristol 7 en + ATP + Coenzyme A => (R)-3-hydroxy-cis-myristol-7-eoyl-CoA + AMP + Diphosphate  (cytosol)
   Genes: k141_68_42

39. R  Hydroxyacyl CoANADP oxidoreductase
   3 oxo 5Z 8Z tetradec dienyl CoA + H+ + Nicotinamide adenine dinucleotide phosphate - reduced <=> 3 hydroxy 5Z 8Z tetradecedienyl CoA + Nicotinamide adenine dinucleotide phosphate  (cytosol)
   Genes: k141_147_8

40. 3 hydroxyacyl Coa dehydratase   3R  3 hydroxy 5Z 8Z  tetradecedienyl CoA
   3 hydroxy 5Z 8Z tetradecedienyl CoA <=> H2O + Trans cis cis tetradec 2 5 8 trienoyl CoA  (cytosol)
   Genes: k141_35_55

41. R hydroxy acyl CoA thioesterase  C142
   3 hydroxy 5Z 8Z tetradecedienyl CoA + H2O => 3 hydroxy 5Z 8Z tetradecedienic acid + Coenzyme A + H+  (cytosol)

42. R 3 Hydroxyacid Acyl CoA Synthetase  C142
   3 hydroxy 5Z 8Z tetradecedienic acid + ATP + Coenzyme A => 3 hydroxy 5Z 8Z tetradecedienyl CoA + AMP + Diphosphate  (cytosol)
   Genes: k141_68_42

43. 3R  3 Hydroxyacyl CoANADP oxidoreductase, EC 1.1.1.36
   3-Oxohexanoyl-CoA + H+ + Nicotinamide adenine dinucleotide phosphate - reduced <=> (R)-Hydroxyhexanoyl-CoA + Nicotinamide adenine dinucleotide phosphate  (cytosol)
   Genes: k141_147_8
   MetaNetX MNXR104023

44. 3 hydroxyacyl Coa dehydratase   3R  3 hydroxyhexanoyl CoA
   (R)-Hydroxyhexanoyl-CoA <=> H2O + Trans-Hex-2-enoyl-CoA  (cytosol)
   Genes: k141_35_55

45. R hydroxy acyl CoA thioesterase  C60
   (R)-Hydroxyhexanoyl-CoA + H2O => 3 hydroxyhexanoic acid + Coenzyme A + H+  (cytosol)

46. R 3 Hydroxyacid Acyl CoA Synthetase  C60
   3 hydroxyhexanoic acid + ATP + Coenzyme A => (R)-Hydroxyhexanoyl-CoA + AMP + Diphosphate  (cytosol)
   Genes: k141_68_42

47. 3R  3 Hydroxyacyl CoANADP oxidoreductase
   3 oxoheptanoyl CoA + H+ + Nicotinamide adenine dinucleotide phosphate - reduced <=> 3 Hydroxyheptanoyl CoA + Nicotinamide adenine dinucleotide phosphate  (cytosol)
   Genes: k141_147_8

48. 3 hydroxyacyl Coa dehydratase   3R  3 hydroxyheptanoyl CoA
   3 Hydroxyheptanoyl CoA <=> H2O + Hep 2 enoyl CoA  (cytosol)
   Genes: k141_35_55

49. R hydroxy acyl CoA thioesterase  C70
   3 Hydroxyheptanoyl CoA + H2O => 3 hydroxyheptanoic acid + Coenzyme A + H+  (cytosol)

50. R 3 Hydroxyacid Acyl CoA Synthetase  C70
   3 hydroxyheptanoic acid + ATP + Coenzyme A => 3 Hydroxyheptanoyl CoA + AMP + Diphosphate  (cytosol)
   Genes: k141_68_42

51. 3R  3 Hydroxyacyl CoANADP oxidoreductase
   3 Oxononanoyl CoA + H+ + Nicotinamide adenine dinucleotide phosphate - reduced <=> 3 Hydroxynonanoyl CoA + Nicotinamide adenine dinucleotide phosphate  (cytosol)
   Genes: k141_147_8

52. 3 hydroxyacyl Coa dehydratase   3R  3 hydroxynonanoyl CoA
   3 Hydroxynonanoyl CoA <=> H2O + Nona 2 enoyl CoA  (cytosol)
   Genes: k141_35_55

53. R hydroxy acyl CoA thioesterase  C90
   3 Hydroxynonanoyl CoA + H2O => 3 hydroxynonanoic acid + Coenzyme A + H+  (cytosol)

54. R 3 Hydroxyacid Acyl CoA Synthetase  C90
   3 hydroxynonanoic acid + ATP + Coenzyme A => 3 Hydroxynonanoyl CoA + AMP + Diphosphate  (cytosol)
   Genes: k141_68_42

55. R  Hydroxyacyl CoANADP oxidoreductase
   3 Oxophenyldecanoyl CoA + H+ + Nicotinamide adenine dinucleotide phosphate - reduced <=> 3 Hydroxyphenyldecanoyl CoA + Nicotinamide adenine dinucleotide phosphate  (cytosol)
   Genes: k141_147_8

56. 3 hydroxyacyl Coa dehydratase   3R  3 hydroxyphenyldecanoyl CoA
   3 Hydroxyphenyldecanoyl CoA <=> H2O + Phenyl deca 2 enoyl CoA  (cytosol)
   Genes: k141_35_55

57. R hydroxy phenyl acyl CoA thioesterase  Phenyl C100
   3 Hydroxyphenyldecanoyl CoA + H2O => 3 Hydroxy 10 phenyldecanoic acid + Coenzyme A + H+  (cytosol)

58. R 3 Hydroxyacid Acyl CoA Synthetase  Phenyl C100
   3 Hydroxy 10 phenyldecanoic acid + ATP + Coenzyme A => 3 Hydroxyphenyldecanoyl CoA + AMP + Diphosphate  (cytosol)
   Genes: k141_68_42

59. R  Hydroxyacyl CoANADP oxidoreductase
   3 Oxophenylbutanoyl CoA + H+ + Nicotinamide adenine dinucleotide phosphate - reduced <=> 3 Hydroxyphenylbutanoyl CoA + Nicotinamide adenine dinucleotide phosphate  (cytosol)
   Genes: k141_147_8

60. 3 hydroxyacyl Coa dehydratase   3R  3 hydroxyphenylbutanoyl CoA
   3 Hydroxyphenylbutanoyl CoA <=> H2O + 4 Phenyl but 2 enoyl CoA  (cytosol)
   Genes: k141_35_55

61. R hydroxy phenyl acyl CoA thioesterase  Phenyl C40
   3 Hydroxyphenylbutanoyl CoA + H2O => 3 Hydroxyphenylbutanoic acid + Coenzyme A + H+  (cytosol)

62. R 3 Hydroxyacid Acyl CoA Synthetase  Phenyl C40
   3 Hydroxyphenylbutanoic acid + ATP + Coenzyme A => 3 Hydroxyphenylbutanoyl CoA + AMP + Diphosphate  (cytosol)
   Genes: k141_68_42

63. R  Hydroxyacyl CoANADP oxidoreductase
   3 Oxophenylpentanoyl CoA + H+ + Nicotinamide adenine dinucleotide phosphate - reduced <=> 3 Hydroxyphenylpentanoyl CoA + Nicotinamide adenine dinucleotide phosphate  (cytosol)
   Genes: k141_147_8

64. 3 hydroxyacyl Coa dehydratase   3R  3 hydroxyphenylpentanoyl CoA
   3 Hydroxyphenylpentanoyl CoA <=> H2O + Phenyl pent 2 enoyl CoA  (cytosol)
   Genes: k141_35_55

65. R hydroxy phenyl acyl CoA thioesterase  Phenyl C50
   3 Hydroxyphenylpentanoyl CoA + H2O => 3 Hydroxy 5 phenylpentanoic acic + Coenzyme A + H+  (cytosol)

66. R 3 Hydroxyacid Acyl CoA Synthetase  Phenyl C50
   3 Hydroxy 5 phenylpentanoic acic + ATP + Coenzyme A => 3 Hydroxyphenylpentanoyl CoA + AMP + Diphosphate  (cytosol)
   Genes: k141_68_42

67. R  Hydroxyacyl CoANADP oxidoreductase
   3 Oxophenylhexanoyl CoA + H+ + Nicotinamide adenine dinucleotide phosphate - reduced <=> 3 Hydroxyphenylhexanoyl CoA + Nicotinamide adenine dinucleotide phosphate  (cytosol)
   Genes: k141_147_8

68. 3 hydroxyacyl Coa dehydratase   3R  3 hydroxyphenylhexanoyl CoA
   3 Hydroxyphenylhexanoyl CoA <=> H2O + Phenyl hexa 2 enoyl CoA  (cytosol)
   Genes: k141_35_55

69. R hydroxy phenyl acyl CoA thioesterase  Phenyl C60
   3 Hydroxyphenylhexanoyl CoA + H2O => 3 Hydroxy 6 phenylhexanoic acid + Coenzyme A + H+  (cytosol)

70. R 3 Hydroxyacid Acyl CoA Synthetase  Phenyl C60
   3 Hydroxy 6 phenylhexanoic acid + ATP + Coenzyme A => 3 Hydroxyphenylhexanoyl CoA + AMP + Diphosphate  (cytosol)
   Genes: k141_68_42

71. R  Hydroxyacyl CoANADP oxidoreductase
   3 Oxophenylheptanoyl CoA + H+ + Nicotinamide adenine dinucleotide phosphate - reduced <=> 3 Hydroxyphenylheptanoyl CoA + Nicotinamide adenine dinucleotide phosphate  (cytosol)
   Genes: k141_147_8

72. 3 hydroxyacyl Coa dehydratase   3R  3 hydroxyphenylheptanoyl CoA
   3 Hydroxyphenylheptanoyl CoA <=> H2O + Phenyl hepta 2 enoyl CoA  (cytosol)
   Genes: k141_35_55

73. R hydroxy phenyl acyl CoA thioesterase  Phenyl C70
   3 Hydroxyphenylheptanoyl CoA + H2O => 3 Hydroxy 7 phenylheptanoic acid + Coenzyme A + H+  (cytosol)

74. R 3 Hydroxyacid Acyl CoA Synthetase  Phenyl C70
   3 Hydroxy 7 phenylheptanoic acid + ATP + Coenzyme A => 3 Hydroxyphenylheptanoyl CoA + AMP + Diphosphate  (cytosol)
   Genes: k141_68_42

75. R  Hydroxyacyl CoANADP oxidoreductase
   3 Oxophenyloctanoyl CoA + H+ + Nicotinamide adenine dinucleotide phosphate - reduced <=> 3 Hydroxyphenyloctanoyl CoA + Nicotinamide adenine dinucleotide phosphate  (cytosol)
   Genes: k141_147_8

76. 3 hydroxyacyl Coa dehydratase   3R  3 hydroxyphenyloctanoyl CoA
   3 Hydroxyphenyloctanoyl CoA <=> H2O + Phenyl octa 2 enoyl CoA  (cytosol)
   Genes: k141_35_55

77. R hydroxy phenyl acyl CoA thioesterase  Phenyl C80
   3 Hydroxyphenyloctanoyl CoA + H2O => 3 Hydroxy 8 phenyloctanoic acid + Coenzyme A + H+  (cytosol)

78. R 3 Hydroxyacid Acyl CoA Synthetase  Phenyl C80
   3 Hydroxy 8 phenyloctanoic acid + ATP + Coenzyme A => 3 Hydroxyphenyloctanoyl CoA + AMP + Diphosphate  (cytosol)
   Genes: k141_68_42

79. R  Hydroxyacyl CoANADP oxidoreductase
   3 Oxophenylnonanoyl CoA + H+ + Nicotinamide adenine dinucleotide phosphate - reduced <=> 3 Hydroxyphenylnonanoyl CoA + Nicotinamide adenine dinucleotide phosphate  (cytosol)
   Genes: k141_147_8

80. 3 hydroxyacyl Coa dehydratase   3R  3 hydroxyphenylnonanoyl CoA
   3 Hydroxyphenylnonanoyl CoA <=> H2O + Phenyl nona 2 enoyl CoA  (cytosol)
   Genes: k141_35_55

81. R hydroxy phenyl acyl CoA thioesterase  Phenyl C90
   3 Hydroxyphenylnonanoyl CoA + H2O => 3 Hydroxy 9 phenylnonanoic acid + Coenzyme A + H+  (cytosol)

82. R 3 Hydroxyacid Acyl CoA Synthetase  Phenyl C90
   3 Hydroxy 9 phenylnonanoic acid + ATP + Coenzyme A => 3 Hydroxyphenylnonanoyl CoA + AMP + Diphosphate  (cytosol)
   Genes: k141_68_42

83. R  Hydroxyacyl CoANADP oxidoreductase
   3 Oxo 6 acetylthiohexanoyl CoA + H+ + Nicotinamide adenine dinucleotide phosphate - reduced <=> 3 Hydroxy 6 acetylthiohexanoyl CoA + Nicotinamide adenine dinucleotide phosphate  (cytosol)
   Genes: k141_147_8

84. 3 hydroxyacyl Coa dehydratase   3R  3 hydroxy 6 acetylthiohexanoyl CoA
   3 Hydroxy 6 acetylthiohexanoyl CoA <=> 6 acetylthiohex 2 enoyl CoA + H2O  (cytosol)
   Genes: k141_35_55

85. R hydroxy acetylthio acyl CoA thioesterase  Acetylthio C60
   3 Hydroxy 6 acetylthiohexanoyl CoA + H2O => 3 Hydroxy 6acetylthiohexanoic acid + Coenzyme A + H+  (cytosol)

86. R 3 Hydroxyacid Acyl CoA Synthetase  Acetylthio C60
   3 Hydroxy 6acetylthiohexanoic acid + ATP + Coenzyme A => 3 Hydroxy 6 acetylthiohexanoyl CoA + AMP + Diphosphate  (cytosol)
   Genes: k141_68_42

87. R 3 Hydroxyacid Acyl CoA Synthetase  C160
   3 Hydroxyhexadecanoic acid + ATP + Coenzyme A => 3 Hydroxyhexadecanoyl CoA + AMP + Diphosphate  (cytosol)
   Genes: k141_68_42

88. 3 hydroxyacyl Coa dehydratase   3R  3 hydroxyhexadecanoyl CoA
   3 Hydroxyhexadecanoyl CoA <=> H2O + Trans-Hexadec-2-enoyl-CoA  (cytosol)
   Genes: k141_35_55

89. R hydroxy acyl CoA thioesterase  C160
   3 Hydroxyhexadecanoyl CoA + H2O => 3 Hydroxyhexadecanoic acid + Coenzyme A + H+  (cytosol)

90. R 3 Hydroxyacid Acyl CoA Synthetase  C50
   3 Hydroxypentanoic acid + ATP + Coenzyme A => 3 Hydroxpypentoyl CoA + AMP + Diphosphate  (cytosol)
   Genes: k141_68_42

91. 3 hydroxyacyl Coa dehydratase   3R  3 hydroxypentanoyl CoA
   3 Hydroxpypentoyl CoA <=> H2O + Pent-2-enoyl-CoA  (cytosol)
   Genes: k141_35_55

92. R hydroxy acyl CoA thioesterase  C50
   3 Hydroxpypentoyl CoA + H2O => 3 Hydroxypentanoic acid + Coenzyme A + H+  (cytosol)

93. R 3 Hydroxyacid Acyl CoA Synthetase  Acetylthio C40
   3 Hydroxy 4 acetylthiobutanoic acid + ATP + Coenzyme A => 3 Hydroxy 4 acetylthiobutanyl CoA + AMP + Diphosphate  (cytosol)
   Genes: k141_68_42

94. 3 hydroxyacyl Coa dehydratase   3R  3 hydroxy 4 acetylthiobutanoyl CoA
   3 Hydroxy 4 acetylthiobutanyl CoA <=> 4 acetylthiobut 2 enoyl CoA + H2O  (cytosol)
   Genes: k141_35_55

95. R hydroxy acetylthio acyl CoA thioesterase  Acetylthio C40
   3 Hydroxy 4 acetylthiobutanyl CoA + H2O => 3 Hydroxy 4 acetylthiobutanoic acid + Coenzyme A + H+  (cytosol)

Subsystem: PHAs Metabolism